Purine synthesis in Bacillus amyloliquefaciens DSM7
Subsystem of AGORA2 Bacillus amyloliquefaciens DSM7, a genome-scale metabolic model of Bacillus amyloliquefaciens DSM7, version 2.01. It holds 12 reactions and 14 genes.

- N6-(1,2-Dicarboxyethyl)-AMP ⇌ AMP + Fumarate in the cytosol. adenylsuccinate lyase (EC 4.3.2.2), encoded by 692420.6.peg.684.
- (S)-2-[5-Amino-1-(5-phospho-D-ribosyl)imidazole-4-carboxamido]succinate ⇌ 5-Amino-1-(5-Phospho-D-ribosyl)imidazole-4-carboxamide + Fumarate in the cytosol. adenylosuccinate lyase (EC 4.3.2.2), encoded by 692420.6.peg.684.
- 10-Formyltetrahydrofolate + 5-Amino-1-(5-Phospho-D-ribosyl)imidazole-4-carboxamide ⇌ 5-Formamido-1-(5-phospho-D-ribosyl)imidazole-4-carboxamide + 5,6,7,8-Tetrahydrofolate in the cytosol. Phosphoribosylaminoimidazolecarboxamide Formyltransferase (EC 2.1.2.3), encoded by 692420.6.692_12.peg.
- H2O + IMP ⇌ 5-Formamido-1-(5-phospho-D-ribosyl)imidazole-4-carboxamide in the cytosol. IMP Cyclohydrolase (EC 2.1.2.3, 3.5.4.10), encoded by 692420.6.692_12.peg.
- L-glutamine + H2O + 5-Phospho-alpha-D-ribose 1-diphosphate → L-glutamate + Diphosphate + 5-Phospho-beta-D-ribosylamine in the cytosol. Glutamine Phosphoribosyldiphosphate Amidotransferase (EC 2.4.2.14), encoded by 692420.6.689.peg.
- ATP + Glycine + 5-Phospho-beta-D-ribosylamine → ADP + N1-(5-Phospho-D-ribosyl)glycinamide + H+ + phosphate in the cytosol. phosphoribosylglycinamide synthetase (EC 6.3.4.13), encoded by 692420.6.693.peg.
- 10-Formyltetrahydrofolate + N1-(5-Phospho-D-ribosyl)glycinamide → N2-Formyl-N1-(5-phospho-D-ribosyl)glycinamide + H+ + 5,6,7,8-Tetrahydrofolate in the cytosol. phosphoribosylglycinamide formyltransferase, irreversible (EC 2.1.2.2), encoded by 692420.6.226_4.peg or 692420.6.691_3.peg.
- ATP + N2-Formyl-N1-(5-phospho-D-ribosyl)glycinamide + L-glutamine + H2O → ADP + 2-(Formamido)-N1-(5-phospho-D-ribosyl)acetamidine + L-glutamate + H+ + phosphate in the cytosol. Phosphoribosylformylglycinamidine Synthase (EC 6.3.5.3), encoded by 692420.6.686_7.peg or 692420.6.687_6.peg or 692420.6.688_5.peg.
- ATP + 2-(Formamido)-N1-(5-phospho-D-ribosyl)acetamidine → ADP + 5-amino-1-(5-phospho-D-ribosyl)imidazole + 2 H+ + phosphate in the cytosol. phosphoribosylaminoimidazole synthase (EC 6.3.3.1), encoded by 692420.6.690_8.peg.
- 5-amino-1-(5-phospho-D-ribosyl)imidazole + ATP + Bicarbonate → 5-amino-1-(5-phospho-D-ribosyl)imidazole-4-carboxylate + ADP + H+ + phosphate in the cytosol. Phosphoribosylaminoimidazole carboxylase (EC 4.1.1.21), encoded by 692420.6.682_22.peg or 692420.6.683_9.peg.
- 5-amino-1-(5-phospho-D-ribosyl)imidazole-4-carboxylate + L-aspartate + ATP → (S)-2-[5-Amino-1-(5-phospho-D-ribosyl)imidazole-4-carboxamido]succinate + ADP + H+ + phosphate in the cytosol. phosphoribosylaminoimidazolesuccinocarboxamide synthase (EC 6.3.2.6), encoded by 692420.6.685_10.peg.
- ATP + Formate + N1-(5-Phospho-D-ribosyl)glycinamide → ADP + N2-Formyl-N1-(5-phospho-D-ribosyl)glycinamide + H+ + phosphate in the cytosol. GAR transformylase-T (EC 2.1.2.-), encoded by g.2986.peg.1475.